SRR9206170.asm1 (Gibbons-Lab/2021_microbiome_course_data): Pyrimidine catabolism
Organism: an organism or community that the file does not name
4 reactions and 2 genes.
The model file names no subsystems; reactions are grouped by the subsystem or pathway that their identifiers have in BiGG, VMH, KEGG or MetaCyc, so a group may be only a fragment of its pathway.

1. Dihydropyrimidinase (dihydrothymine), EC 3.5.2.2
   5,6-Dihydrothymine + H2O -> 3-Ureidoisobutyrate + H+  (cytosol)
   Genes: k141_447_3

2. Dihydrouracil dehydrogenase (NADP), EC 1.3.1.2
   5,6-dihydrouracil + NADP+ <-> H+ + NADPH + Uracil  (cytosol)
   Genes: k141_447_7

3. Dihydrothymin dehydrogenase (NADP), EC 1.3.1.2
   5,6-Dihydrothymine + NADP+ <-> H+ + NADPH + Thymine  (cytosol)
   Genes: k141_447_7

4. B-ureidopropionase, EC 3.5.1.6
   N-Carbamoyl-beta-alanine + H2O + 2 H+ -> Beta-Alanine + CO2 + Ammonium  (cytosol)